Path2Models BMID000000142799: Reactions with no subsystem
Organism: Lactobacillus buchneri CD034
13 reactions and 15 genes.

1. succinate:acceptor oxidoreductase, EC 1.3.99.1
   AH2 + fumarate(2-) <-> succinate(2-) + an oxidized electron acceptor  (intracellular)
   Genes: LBUCD034_0192

2. O3-acetyl-L-serine:thiosulfate 2-amino-2-carboxyethyltransferase (reducing, L-cysteine-forming), EC 2.5.1.47, 2.5.1.49, 4.2.99.8
   H(+) + thioredoxin + trioxidosulfanidosulfate(1-) + O-acetyl-L-serine zwitterion <-> thioredoxin disulfide + acetate + L-cysteine zwitterion + HSO(3)(-)  (intracellular)
   Genes: LBUCD034_1857

3. R07462, EC 2.7.7.73
   C15814 <-> C15815  (intracellular)
   Genes: LBUCD034_2274

4. R07465
   2-iminoacetate + C15815 + L-tyrosine zwitterion <-> 4-methyl-5-(2-phosphonatooxyethyl)thiazole(2-)  (intracellular)
   Genes: LBUCD034_2275

5. R07464
   4-methyl-5-(2-phosphonatooxyethyl)thiazole(2-) <-> C15815 + 1-deoxy-D-xylulose 5-phosphate(2-) + L-tyrosine zwitterion  (intracellular)
   Genes: LBUCD034_2275

6. Cystathionine L-homocysteine-lyase (deaminating), EC 4.4.1.8
   H2O + cystathionine <-> homocysteine zwitterion + NH4(+) + pyruvate  (intracellular)
   Genes: LBUCD034_0657 or LBUCD034_2290

7. 2-Acetolactate pyruvate-lyase (carboxylating), EC 2.2.1.6
   pyruvate + 2-Hydroxyethyl-ThPP <-> H(+) + 2-acetyllactate + Thiamine diphosphate  (intracellular)
   Genes: LBUCD034_0052

8. pyruvate:NAD+ 2-oxidoreductase (CoA-acetylating), EC 1.2.1.-, 1.2.1.51, 1.2.4.1, 1.8.1.4, 2.3.1.12
   CoA + pyruvate + NAD(+) <-> NADH(2-) + CO(2) + acetyl-CoA(4-)  (intracellular)
   Genes: LBUCD034_0781 or LBUCD034_0782 or LBUCD034_0783 or LBUCD034_0784

9. Acetyl-CoA:carbon-dioxide ligase (ADP-forming), EC 6.4.1.2
   acetyl-CoA(4-) + Carboxybiotin-carboxyl-carrier protein <-> malonyl-CoA(5-) + Holo-[carboxylase]  (intracellular)
   Genes: LBUCD034_1730 or LBUCD034_1731 or LBUCD034_1732 or LBUCD034_1734

10. biotin-carboxyl-carrier-protein:carbon-dioxide ligase (ADP-forming), EC 6.3.4.14
   ATP + bicarbonate + Holo-[carboxylase] <-> Carboxybiotin-carboxyl-carrier protein + ADP + phosphate  (intracellular)
   Genes: LBUCD034_1732 or LBUCD034_1730 or LBUCD034_1731 or LBUCD034_1734

11. 2-Oxoglutarate dehydrogenase complex, EC 1.2.1.52, 1.2.4.2, 1.8.1.4, 2.3.1.61
   CoA + 2-oxoglutarate + NAD(+) <-> NADH(2-) + CO(2) + succinyl-CoA(5-)  (intracellular)
   Genes: LBUCD034_0784

12. 2-oxoglutarate:[dihydrolipoyllysine-residue succinyltransferase]-lipoyllysine 2-oxidoreductase (decarboxylating, acceptor-succinylating), EC 1.2.4.2
   2 H(+) + 2-oxoglutarate + Enzyme N6-(lipoyl)lysine <-> CO(2) + [Dihydrolipoyllysine-residue succinyltransferase] S-succinyldihydrolipoyllysine  (intracellular)
   Genes: LBUCD034_0784

13. BIOMASS_REACTION
   glycine + L-tyrosine zwitterion + L-aspartate(1-) + L-lysinium(1+) + L-threonine zwitterion + L-isoleucine zwitterion + L-leucine zwitterion + L-valine zwitterion + L-argininium(1+) + L-asparagine zwitterion + glutamate(1-) + L-glutamine zwitterion + L-proline + L-histidine zwitterion + L-alanine zwitterion + L-serine + L-cysteine zwitterion + L-methionine zwitterion + L-phenylalanine + L-tryptophan zwitterion + AMP + GMP(3-) + CMP + UMP(2-) + dAMP + dGMP(2-) + dCMP(2-) + dTMP + glycogen + ATP -> ADP + phosphate + biomass  (biomass)